# Streptomycin biosynthesis - Planctomyces sp. SH-PL14
KEGG pathway pls00521
Organism: Planctomyces sp. SH-PL14 (Prokaryotes > Bacteria > Planctomycetota > Planctomyces)
The steps and any description are KEGG's general ones. This genome's genes are matched to them by orthology.
Class: Metabolism > Biosynthesis of other secondary metabolites

[dTDP-L-Rha biosynthesis, Glc-1P => dTDP-L-Rha (module M00793, complete in this genome)]
1) D-Glucose 1-phosphate => dTDP-glucose. dTTP + D-Glucose 1-phosphate <=> Diphosphate + dTDP-glucose (R02328, EC 2.7.7.24). Catalysed by glucose-1-phosphate thymidylyltransferase: rmlA (VT03_29560).
2) dTDP-glucose => dTDP-4-oxo-6-deoxy-D-glucose. dTDP-glucose <=> dTDP-4-oxo-6-deoxy-D-glucose + H2O (R06513, EC 4.2.1.46). Catalysed by dTDP-glucose 4,6-dehydratase: strE_2 (VT03_29055).
3) dTDP-4-oxo-6-deoxy-D-glucose <=> dTDP-4-dehydro-beta-L-rhamnose (R06514, EC 5.1.3.13). Catalysed by dTDP-4-dehydrorhamnose 3,5-epimerase: rmlC (VT03_24450).
4) dTDP-4-dehydro-beta-L-rhamnose => dTDP-L-rhamnose. dTDP-L-rhamnose + NADP+ <=> dTDP-4-dehydro-beta-L-rhamnose + NADPH + H+ (R02777, EC 1.1.1.133). Catalysed by dTDP-4-dehydrorhamnose reductase: VT03_32575, rmlD (VT03_14355).

[Further reactions]
- 1D-myo-Inositol 3-phosphate => myo-Inositol. 1D-myo-Inositol 3-phosphate + H2O <=> myo-Inositol + Orthophosphate (R01187, EC 3.1.3.25). Catalysed by myo-inositol-1(or 4)-monophosphatase: suhB_1 (VT03_12655), suhB_2 (VT03_30090).
- D-Glucose => D-Glucose 6-phosphate. ATP + D-Glucose <=> ADP + D-Glucose 6-phosphate (R00299, EC 2.7.1.2). Catalysed by glucokinase: glcK (VT03_14020), glkA_1 (VT03_12175), glkA_2 (VT03_13745).

[Modules complete in this genome]
- dTDP-L-Rha biosynthesis, Glc-1P => dTDP-L-Rha (M00793)
